Core_model_1_0_0_alpha (Subasree514/Flux_Simulations): ROS
Organism: an organism or community that the file does not name
46 reactions.

reaction | equation | compartment | EC | gene rule | PMID
ho2:nadh | 2 Hydroperoxyl Radical + NADH + H+ → NAD + 2 HYDROGEN-PEROXIDE | cytoplasm | - | - | -
ho2:nadph | 2 Hydroperoxyl Radical + NADPH + H2O → Hydroxide Ion + 2 HYDROGEN-PEROXIDE + NADP | cytoplasm | - | - | -
Hydroperoxyl formation,Mitochondrial | SUPER-OXIDE + H+ ⇌ Hydroperoxyl Radical | mitochondrion | - | - | -
h2o2:oh_rad,Mitochondrial | HYDROGEN-PEROXIDE + Hydroxyl Radical ⇌ Hydroperoxyl Radical + H2O | mitochondrion | - | - | -
Superoxide Dismutase,Mitochondrial | 2 SUPER-OXIDE + 2 H+ → HYDROGEN-PEROXIDE + OXYGEN-MOLECULE | mitochondrion | 1.15.1.1 | - | -
fe2:h2o2,Mitochondrial | Iron (Fe2+) + HYDROGEN-PEROXIDE → FeIII + Hydroxide Ion + Hydroxyl Radical | mitochondrion | - | - | -
fe3:o2s,Mitochondrial | FeIII + SUPER-OXIDE → Iron (Fe2+) + OXYGEN-MOLECULE | mitochondrion | - | - | -
cu:h2o2,Mitochondrial | Cu+ + HYDROGEN-PEROXIDE → Cu2+ + Hydroxide Ion + Hydroxyl Radical | mitochondrion | - | - | -
cu2:o2s,Mitochondrial | SUPER-OXIDE + Cu2+ → Cu+ + OXYGEN-MOLECULE | mitochondrion | - | - | -
Haber-Weiss reaction,Mitochondrial | HYDROGEN-PEROXIDE + SUPER-OXIDE → Hydroxide Ion + Hydroxyl Radical + OXYGEN-MOLECULE | mitochondrion | - | - | -
Superoxide Dismutase,Peroxisomal | 2 SUPER-OXIDE + 2 H+ → HYDROGEN-PEROXIDE + OXYGEN-MOLECULE | peroxisome | 1.15.1.1 | - | -
fe2:h2o2,Peroxisomal | Iron (Fe2+) + HYDROGEN-PEROXIDE → FeIII + Hydroxide Ion + Hydroxyl Radical | peroxisome | - | - | -
fe3:o2s,Peroxisomal | FeIII + SUPER-OXIDE → Iron (Fe2+) + OXYGEN-MOLECULE | peroxisome | - | - | -
cu:h2o2,Peroxisomal | Cu+ + HYDROGEN-PEROXIDE → Cu2+ + Hydroxide Ion + Hydroxyl Radical | peroxisome | - | - | -
cu2:o2s,Peroxisomal | SUPER-OXIDE + Cu2+ → Cu+ + OXYGEN-MOLECULE | peroxisome | - | - | -
Ascorbate with Superoxide,Peroxisomal | SUPER-OXIDE + L-Ascorbate ⇌ Hydroperoxyl + Monodehydroascorbate | peroxisome | - | - | -
Superoxide Dismutase,Apoplastic | 2 H+ + 2 SUPER-OXIDE → HYDROGEN-PEROXIDE + OXYGEN-MOLECULE | extracellular | 1.15.1.1 | - | -
fe2:h2o2,Apoplastic | Iron (Fe2+) + HYDROGEN-PEROXIDE → FeIII + Hydroxide Ion + Hydroxyl Radical | extracellular | - | - | -
cu:h2o2,Apoplastic | Cu+ + HYDROGEN-PEROXIDE → Cu2+ + Hydroxide Ion + Hydroxyl Radical | extracellular | - | - | -
NADH oxidase,Membrane | NADH + H+ + OXYGEN-MOLECULE → NAD + HYDROGEN-PEROXIDE | cytoplasm | 1.6.3.1 | - | - Closed in the default model.
NADPH oxidase,Membrane | H+ + OXYGEN-MOLECULE + NADPH → HYDROGEN-PEROXIDE + NADP | cytoplasm | 1.6.3.1 | - | - Closed in the default model.
Superoxide Dismutase,Nucleus | 2 SUPER-OXIDE + 2 H+ → OXYGEN-MOLECULE + HYDROGEN-PEROXIDE | nucleus | 1.15.1.1 | - | -
o2s reaction | SUPER-OXIDE [mitochondrion] + Cytochromes C Oxidized [mitochondrion innermembrane interacting with cristal space] → OXYGEN-MOLECULE [mitochondrion] + Cytochromes C Reduced [mitochondrion innermembrane interacting with cristal space] | several | - | - | -
o2s reaction | Semiubiquinone + OXYGEN-MOLECULE ⇌ UBIQUINONE + SUPER-OXIDE | cytoplasm | - | - | -
Riboflavine_semiquinone:o2s | Riboflavin + SUPER-OXIDE → OOH- + Riboflavine semiquinone (Oxidised) | cytoplasm | - | - | -
Ascorbate with Superoxide,Cytoplasmic | L-Ascorbate + SUPER-OXIDE ⇌ OOH- + Monodehydroascorbate | cytoplasm | - | - | -
alpha-tocopherolquinone formation | Singlet oxygen + (+)-Alpha-Tocopherol → alpha-tocopherolquinone | cytoplasm | - | - | -
nadph:o2,Vacuolar | 2 OXYGEN-MOLECULE + NADH → 2 SUPER-OXIDE + H+ + NAD+ | vacuole | - | - | - Closed in the default model.
Superoxide Dismutase, Vacuolar | 2 H+ + 2 SUPER-OXIDE → HYDROGEN-PEROXIDE + OXYGEN-MOLECULE | vacuole | - | - | - Closed in the default model.
RS_HOBr, Vacuolar | Bromide ion + H+ + HYDROGEN-PEROXIDE → Hypoborous acid + H2O | vacuole | - | - | -
RS_HOI, Vacuolar | Iodide ion + H+ + HYDROGEN-PEROXIDE → Hydroiodide + H2O | vacuole | - | - | -
RS_HOCNS, Vacuolar | Thiocyanate + H+ + HYDROGEN-PEROXIDE → Isothiocyanate + H2O | vacuole | - | - | -
Peroxidase 3,Vacuolar | Methanol + HYDROGEN-PEROXIDE → Formaldehyde + 2 H2O | vacuole | 1.11.1.7 | - | -
NADPH oxidase, Vacuolar | H+ + NADPH + OXYGEN-MOLECULE ⇌ NADP+ + HYDROGEN-PEROXIDE | vacuole | 1.6.3.1 | - | -
NADH oxidase,Vacuolar | NADH + H+ + OXYGEN-MOLECULE → NAD+ + HYDROGEN-PEROXIDE | vacuole | 1.6.3.1 | - | -
h2o2:o2,Chloroplastic | HYDROGEN-PEROXIDE + OXYGEN-MOLECULE → 2 H+ + 2 SUPER-OXIDE | plastid | - | - | - Closed in the default model.
cu2:o2s,Chloroplastic | SUPER-OXIDE + Cu2+ → OXYGEN-MOLECULE + Cu+ | plastid | - | - | - Closed in the default model.
cu:h2o2,Chloroplastic | Cu+ + HYDROGEN-PEROXIDE → Cu2+ + Hydroxide Ion + Hydroxyl Radical | plastid | - | - | -
h2o2:oh_rad,Chlorplastic | HYDROGEN-PEROXIDE + Hydroxyl Radical ⇌ Hydroperoxyl Radical + H2O | plastid | - | - | -
Hydroperoxyl formation,Chloroplastic | H+ + SUPER-OXIDE ⇌ Hydroperoxyl Radical | plastid | - | - | -
ho2:o2s, Chloroplastic | Hydroperoxyl Radical + SUPER-OXIDE + H2O → HYDROGEN-PEROXIDE + OXYGEN-MOLECULE + Hydroxide Ion | plastid | - | - | -
fe2:h2o2,Chloroplastic | Iron (Fe2+) + HYDROGEN-PEROXIDE → FeIII + Hydroxide Ion + Hydroxyl Radical | plastid | - | - | -
fe3:o2s,Chloroplastic | SUPER-OXIDE + FeIII → OXYGEN-MOLECULE + Iron (Fe2+) | plastid | - | - | -
Cu:o2s,Chloroplastic | 2 H+ + SUPER-OXIDE + Cu+ → HYDROGEN-PEROXIDE + Cu2+ | plastid | - | - | - Closed in the default model.
o2s:ascb,Chloroplastic | H+ + SUPER-OXIDE + L-Ascorbate → HYDROGEN-PEROXIDE + monodehydroascorbate radical | plastid | - | - | - Closed in the default model.
o2s reaction | SUPER-OXIDE + Oxidized_Plastocyanins → OXYGEN-MOLECULE + Plastocyanin_Reduced | plastid | - | - | - Closed in the default model.